Selenoamino acid metabolism in Pseudomonas putida KT2440
Subsystem of m9-EX_glc_e7.44-imipenem_7minContext_Model (extrevaro/e-merlin), a genome-scale metabolic model of Pseudomonas putida KT2440. It holds 4 reactions and 4 genes.
The model file names no subsystems; reactions are grouped by the subsystem or pathway that their identifiers have in BiGG, VMH, KEGG or MetaCyc, so a group may be only a fragment of its pathway.

1. Selenate adenylyltransferase, EC 2.7.7.4
   ATP C10H12N5O13P3 + H+ + Selenate → Adenylylselenate + Diphosphate  (cytosol)
   Genes: PP_1303 and PP_1304

2. Adenylyl-selenate kinase, EC 2.7.1.25
   Adenylylselenate + ATP C10H12N5O13P3 → 3'-Phosphoadenylylselenate + ADP C10H12N5O10P2 + H+  (cytosol)
   Genes: PP_1303 and PP_1304

3. Selenomethionine adenosyltransferase, EC 2.5.1.6
   ATP C10H12N5O13P3 + H2O + Selenomethionine → Phosphate + Diphosphate + Se-Adenosylselenomethionine  (cytosol)
   Genes: PP_4967

4. Selenophosphate synthase, EC 2.7.9.3
   ATP C10H12N5O13P3 + H2O + Selenide → AMP C10H12N5O7P + Phosphate + Selenophosphate  (cytosol)
   Genes: PP_0823